Path2Models BMID000000141795: Benzoate degradation
Organism: Thermococcus gammatolerans (strain DSM 15229 / JCM 11827 / EJ3)
1 reaction and 1 gene.
The model assigns no subsystems; reactions are grouped by the KEGG pathway of their KEGG reaction, so a group may be only a fragment of its pathway. Arrows are two-way because the pipeline did not curate directions.

1. Acetyl-CoA:acetyl-CoA C-acetyltransferase, EC 2.3.1.16, 2.3.1.9
   CoA + acetoacetyl-CoA(4-) <=> 2 acetyl-CoA(4-)  (intracellular)
   Genes: TGAM_RS02335 [TGAM_0460]
   KEGG R00238